One subsystem of MALME_3M (SysBioChalmers/EnzymeConstrained_humanModels), a genome-scale metabolic model of Homo sapiens: 98 reactions and 102 genes.

1. HMR_0735, EC 2.7.8.27
   ceramide pool + PC-LD pool -> SM pool + 1,2-diacylglycerol-LD-PC pool  (Golgi apparatus)
   Genes: SGMS1
   Evidence: PMID 17449912, 14976195, 14685263, 4339164, 4817756

2. HMR_0738, EC 2.3.1.50
   H+ + palmitoyl-CoA + serine -> 3-dehydrosphinganine + CO2 + CoA  (cytosol)
   Genes: SPTLC1 and SPTLC2 and SPTLC3
   Evidence: PMID 17023427, 9363775, 17331073, 11242114, 10722674, 12704216, 1317856

3. HMR_0741, EC 1.1.1.102
   3-dehydrosphinganine + H+ + NADPH -> NADP+ + sphinganine  (cytosol)
   Genes: KDSR
   Evidence: PMID 15328338, 1317856

4. HMR_0744, EC 2.7.1.91
   ATP + sphinganine -> ADP + H+ + sphinganine-1-phosphate  (cytosol)
   Genes: SPHK2 or DBP or SPHK1
   Evidence: PMID 10947957, 10751414, 10802064, 11410609, 2061324

5. HMR_0746, EC 3.1.3.4
   H2O + sphinganine-1-phosphate -> Pi + sphinganine  (cytosol)
   Genes: PLPP1 or LPIN2 or LPIN3 or LPIN1 or PLPP2 or PLPP3
   Evidence: PMID 12411432, 12815058, 7575445

6. Sphingosine N-Acyltransferase, EC 2.3.1.24
   sphinganine + acyl-CoA pool -> CoA + dihydroceramide pool + H+  (cytosol)
   Genes: CERS4 or CERS5 or CERS2 or CERS6 or CERS1
   Evidence: PMID 16793762, 16100120, 18165233, 1317856, 9655376

7. Ceramidase, EC 3.5.1.23
   dihydroceramide pool + H2O <-> sphinganine + fatty acid pool  (cytosol)
   Genes: ACER3 or ASAH1
   Evidence: PMID 12133002, 4475632, 5810070

8. HMR_0754, EC 1.14.-.-
   dihydroceramide pool + H+ + NADPH + O2 -> ceramide pool + 2 H2O + NADP+  (cytosol)
   Genes: DEGS1
   Evidence: PMID 11937514, 9188692, 16137923, 9312549, 9677340, 8449895, 10880336, 10722759

9. HMR_0736, EC 2.7.8.27
   ceramide pool + PC-LD pool -> 1,2-diacylglycerol-LD-PC pool + SM pool  (cytosol)
   Genes: SGMS1
   Evidence: PMID 17449912, 14685263, 19233134, 4339164, 4817756, 17982138

10. Sphingomyelin Phosphodiesterase, EC 3.1.4.12
   H2O + SM pool -> ceramide pool + H+ + phosphocholine  (cytosol)
   Genes: SMPD2 or SMPD4 or SMPD1
   Evidence: PMID 10823942, 12885774, 37279

11. Sphingosine N-Acyltransferase, EC 2.3.1.24
   ceramide pool + CoA + H+ -> sphingosine + acyl-CoA pool  (cytosol)
   Genes: CERS4 or CERS5 or CERS2 or CERS6 or CERS1
   Evidence: PMID 17713573, 1317856, 9655376

12. HMR_0773, EC 2.7.1.91
   ATP + sphingosine -> ADP + H+ + sphingosine-1-phosphate  (cytosol)
   Genes: SPHK2 or DBP or SPHK1
   Evidence: PMID 10947957, 10751414, 10802064, 11410609, 2061324

13. HMR_0775, EC 3.1.3.4
   H2O + sphingosine-1-phosphate -> Pi + sphingosine  (cytosol)
   Genes: PLPP1 or LPIN2 or LPIN3 or LPIN1 or PLPP2 or PLPP3
   Evidence: PMID 9705349

14. HMR_0779, EC 4.1.2.27
   sphingosine-1-phosphate -> ethanolamine-phosphate + hexadecenal  (cytosol)
   Genes: SGPL1
   Evidence: PMID 18558101, 11018465, 2061324, 5432798

15. HMR_0748, EC 4.1.2.27
   ethanolamine-phosphate + hexadecanal -> sphinganine-1-phosphate  (cytosol)
   Genes: SGPL1
   Evidence: PMID 8558101, 11018465, 2061324, 5432798

16. HMR_0781, EC 1.3.1.27
   H+ + hexadecenal + NADPH -> hexadecanal + NADP+  (cytosol)

17. HMR_0760, EC 2.7.1.138
   ATP + ceramide pool -> ADP + ceramide-1P pool + H+  (cytosol)
   Genes: CERK
   Evidence: PMID 11956206

18. Phosphatidate Phosphatase, EC 3.1.3.4
   ceramide-1P pool + H2O -> ceramide pool + Pi  (cytosol)
   Genes: PLPP1 or LPIN2 or PLPPR2 or LPIN3 or LPIN1 or PLPP2 or PLPP5 or PLPP3 or PLPP4
   Evidence: PMID 8403799

19. Ceramide Glucosyltransferase, EC 2.4.1.80
   ceramide pool + UDP-glucose -> glucosylceramide pool + H+ + UDP  (cytosol)
   Genes: UGCG
   Evidence: PMID 10856719

20. HMR_0762, EC 3.2.1.45
   glucosylceramide pool + H2O -> ceramide pool + glucose  (cytosol)
   Genes: GBA2 or GBA1
   Evidence: PMID 12133002, 4475632, 5810070

21. HMR_8245
   H2O + SM pool -> sphingosylphosphorylcholine + fatty acid pool  (cytosol)

22. HMR_8246, EC 3.1.4.12
   H2O + sphingosylphosphorylcholine -> H+ + phosphocholine + sphingosine  (cytosol)
   Genes: SMPD2 or SMPD4 or SMPD1

23. HMR_8219
   dihydroceramide pool + NADP+ -> ceramide pool + H+ + NADPH  (cytosol)
   Genes: DEGS1

24. HMR_8220
   dihydroceramide pool + FAD -> ceramide pool + FADH2  (cytosol)
   Genes: DEGS1

25. Phosphatidate Phosphatase, EC 3.1.3.4
   H2O + sphingosine-1-phosphate -> Pi + sphingosine  (extracellular)
   Genes: PLPP1 or PLPP2 or PLPP3
   Evidence: PMID 9705349

26. HMR_8148, EC 2.4.1.228
   LacCer pool + UDP-galactose -> globotriaosylceramide + H+ + UDP  (Golgi apparatus)
   Genes: A4GALT

27. HMR_8149, EC 2.4.1.79
   globotriaosylceramide + UDP-N-acetyl-D-galactosamine -> globoside + H+ + UDP  (Golgi apparatus)
   Genes: B3GALNT1

28. HMR_8150, EC 2.4.1.-
   globoside + UDP-galactose -> galactosylgloboside + H+ + UDP  (Golgi apparatus)
   Genes: B3GALT5

29. HMR_8155, EC 2.4.99.4
   CMP-N-acetylneuraminate + galactosylgloboside -> CMP + H+ + sialyl-galactosylgloboside  (Golgi apparatus)
   Genes: ST3GAL1 or ST3GAL4 or ST3GAL2

30. HMR_8156, EC 2.4.99.-
   CMP-N-acetylneuraminate + sialyl-galactosylgloboside -> CMP + H+ + sialyl(1,3)-sialyl(2,6)-galactosylgloboside  (Golgi apparatus)
   Genes: ST6GALNAC2

31. HMR_8159, EC 2.4.99.-
   CMP-N-acetylneuraminate + sialyl-galactosylgloboside -> CMP + H+ + sialyl(2,3)-sialyl(2,6)-galactosylgloboside  (Golgi apparatus)
   Genes: ST6GALNAC2

32. HMR_8162, EC 2.4.99.8
   CMP-N-acetylneuraminate + sialyl-galactosylgloboside -> CMP + disialylgalactosylgloboside + H+  (Golgi apparatus)
   Genes: ST8SIA1

33. HMR_8198, EC 2.4.1.88
   globoside + UDP-N-acetyl-D-galactosamine -> alpha-GalNAc-globoside + H+ + UDP  (Golgi apparatus)
   Genes: GBGT1

34. HMR_8165, EC 2.4.1.92
   LacCer pool + UDP-N-acetyl-D-galactosamine -> GA2 + H+ + UDP  (Golgi apparatus)
   Genes: B4GALNT1

35. HMR_8166, EC 2.4.1.62
   GA2 + UDP-galactose -> GA1 + H+ + UDP  (Golgi apparatus)
   Genes: B3GALT4

36. HMR_8167, EC 2.4.99.4
   CMP-N-acetylneuraminate + GA1 -> CMP + GM1b + H+  (Golgi apparatus)
   Genes: ST3GAL1 or ST3GAL4 or ST3GAL2

37. HMR_8168, EC 2.4.99.-, 2.4.99.7
   CMP-N-acetylneuraminate + GM1b -> CMP + GD1alpha + H+  (Golgi apparatus)
   Genes: ST6GALNAC4 or ST6GALNAC6 or ST6GALNAC3

38. HMR_8169, EC 2.4.99.-
   CMP-N-acetylneuraminate + GD1alpha -> CMP + GT1aalpha + H+  (Golgi apparatus)
   Genes: ST6GALNAC2

39. HMR_8170, EC 2.4.99.-
   CMP-N-acetylneuraminate + GT1aalpha -> CMP + GQ1balpha + H+  (Golgi apparatus)
   Genes: ST6GALNAC2

40. HMR_8171, EC 2.4.99.-
   CMP-N-acetylneuraminate + GM1b -> CMP + GD1c + H+  (Golgi apparatus)
   Genes: ST8SIA5

41. HMR_8172, EC 2.4.99.-
   CMP-N-acetylneuraminate + GA2 -> CMP + GM2alpha + H+  (Golgi apparatus)
   Genes: ST6GALNAC2

42. HMR_8173, EC 2.4.1.-
   GM2alpha + UDP-galactose -> GM1alpha + H+ + UDP  (Golgi apparatus)
   Genes: B3GNT3

43. HMR_8174, EC 2.4.99.-
   CMP-N-acetylneuraminate + GM1alpha -> CMP + GD1beta + H+  (Golgi apparatus)
   Genes: ST6GALNAC2

44. HMR_8184, EC 2.4.99.9
   CMP-N-acetylneuraminate + LacCer pool -> CMP + GM3 + H+  (Golgi apparatus)
   Genes: ST3GAL5

45. HMR_8179
   CMP-N-acetylneuraminate + GM3 -> CMP + GD3 + H+  (Golgi apparatus)
   Genes: ST8SIA1

46. HMR_8180, EC 2.4.99.-
   CMP-N-acetylneuraminate + GD3 -> CMP + GT3 + H+  (Golgi apparatus)
   Genes: ST8SIA5

47. HMR_8192, EC 2.4.1.92
   GT3 + UDP-N-acetyl-D-galactosamine -> GT2 + H+ + UDP  (Golgi apparatus)
   Genes: B4GALNT1

48. HMR_8187, EC 2.4.1.62
   GT2 + UDP-galactose -> GT1c + H+ + UDP  (Golgi apparatus)
   Genes: B3GALT4

49. HMR_8176, EC 2.4.99.-
   CMP-N-acetylneuraminate + GT1c -> CMP + GQ1c + H+  (Golgi apparatus)
   Genes: ST6GALNAC2

50. HMR_8177, EC 2.4.99.-
   CMP-N-acetylneuraminate + GQ1c -> CMP + GP1c + H+  (Golgi apparatus)
   Genes: ST6GALNAC2

51. HMR_8183, EC 2.4.99.-
   CMP-N-acetylneuraminate + GQ1c -> CMP + GP1calpha + H+  (Golgi apparatus)
   Genes: ST8SIA5

52. HMR_8228
   acetyl-CoA + GT3 -> 9-O-acetylated-GT3 + CoA  (Golgi apparatus)
   Genes: SLC33A1

53. HMR_8191, EC 2.4.1.92
   GD3 + UDP-N-acetyl-D-galactosamine -> GD2 + H+ + UDP  (Golgi apparatus)
   Genes: B4GALNT1

54. HMR_8186, EC 2.4.1.62
   GD2 + UDP-galactose -> GD1b + H+ + UDP  (Golgi apparatus)
   Genes: B3GALT4

55. HMR_8189, EC 2.4.99.4
   CMP-N-acetylneuraminate + GD1b -> CMP + GT1b + H+  (Golgi apparatus)
   Genes: ST3GAL1 or ST3GAL4 or ST3GAL2

56. HMR_8178, EC 2.4.99.-
   CMP-N-acetylneuraminate + GT1b -> CMP + GQ1balpha + H+  (Golgi apparatus)
   Genes: ST6GALNAC6

57. HMR_8181, EC 2.4.99.-
   CMP-N-acetylneuraminate + GT1b -> CMP + GQ1b + H+  (Golgi apparatus)
   Genes: ST8SIA5

58. HMR_8226
   acetyl-CoA + GD3 -> 9-O-acetylated-GD3 + CoA  (Golgi apparatus)
   Genes: SLC33A1

59. HMR_8190, EC 2.4.1.92
   GM3 + UDP-N-acetyl-D-galactosamine -> GM2 + H+ + UDP  (Golgi apparatus)
   Genes: B4GALNT1

60. HMR_8185, EC 2.4.1.62
   GM2 + UDP-galactose -> GM1 + H+ + UDP  (Golgi apparatus)
   Genes: B3GALT4

61. HMR_8188, EC 2.4.99.4
   CMP-N-acetylneuraminate + GM1 -> CMP + GD1a + H+  (Golgi apparatus)
   Genes: ST3GAL1 or ST3GAL4 or ST3GAL2

62. HMR_8175, EC 2.4.99.-
   CMP-N-acetylneuraminate + GD1a -> CMP + GT1aalpha + H+  (Golgi apparatus)
   Genes: ST6GALNAC6

63. HMR_8182, EC 2.4.99.-
   CMP-N-acetylneuraminate + GD1a -> CMP + GT1a + H+  (Golgi apparatus)
   Genes: ST8SIA5

64. HMR_8201, EC 3.2.1.49
   alpha-GalNAc-globoside + H+ + UDP -> globoside + UDP-N-acetyl-D-galactosamine  (lysosome)
   Genes: NAGA

65. HMR_8206, EC 2.8.2.11
   D-galactosyl-N-acylsphingosine + PAPS -> H+ + PAP + sulfatide galactocerebroside  (Golgi apparatus)
   Genes: GAL3ST1

66. HMR_8209
   H2O + sulfatide galactocerebroside -> D-galactosyl-N-acylsphingosine + H+ + sulfate  (lysosome)
   Genes: ARSA

67. HMR_8210, EC 3.2.1.46
   D-galactosyl-N-acylsphingosine + H2O -> ceramide pool + galactose  (lysosome)
   Genes: GALC

68. HMR_8211
   ceramide pool + H2O -> sphingosine + fatty acid pool  (lysosome)
   Genes: ASAH1

69. HMR_8212, EC 2.8.2.11
   digalactosylceramide + PAPS -> digalactosylceramidesulfate + H+ + PAP  (Golgi apparatus)
   Genes: GAL3ST1

70. HMR_8217, EC 3.2.1.22
   digalactosylceramide + H2O -> D-galactosyl-N-acylsphingosine + galactose  (lysosome)
   Genes: GLA

71. HMR_8224
   acetyl-CoA + GD3 -> 9-O-acetylated-GD3 + CoA  (cytosol)
   Genes: SLC33A1

72. HMR_8227
   acetyl-CoA + GT3 -> 9-O-acetylated-GT3 + CoA  (cytosol)
   Genes: SLC33A1

73. HMR_8233, EC 3.1.3.-
   H2O + sphinganine-1-phosphate -> Pi + sphinganine  (endoplasmic reticulum)
   Genes: SGPP1

74. HMR_8235, EC 3.1.3.-
   H2O + sphingosine-1-phosphate -> Pi + sphingosine  (endoplasmic reticulum)
   Genes: SGPP1

75. HMR_8238, EC 4.1.2.27
   H2O + sphingosine-1-phosphate -> ethanolamine-phosphate + H+ + palmitate  (endoplasmic reticulum)
   Genes: SGPL1

76. HMR_8248, EC 2.4.1.80
   ceramide pool + UDP-glucose -> glucosylceramide pool + H+ + UDP  (endoplasmic reticulum)
   Genes: UGCG

77. HMR 0765, EC 2.4.1.-
   glucosylceramide pool + UDP-galactose -> H+ + LacCer pool + UDP  (endoplasmic reticulum)
   Genes: GLT8D1 or B4GALT7 or PIGV or PIGB or POMGNT1 or B4GALT1 or UGGT2 or GALNT7 or B4GALT2 or B4GALT6 or PIGZ or GLT8D2 or B4GALT4 or STT3A or UGGT1 or B4GALNT3 or PIGM or OGT or GBGT1 or B3GNT7 or B4GALT5 or B4GALT3 or B3GALNT2 or POGLUT1 or STT3B or MGAT5B or B3GNT2 or B3GALT1 or POFUT3 or QTGAL or B3GNT4 or B3GNT5 or B3GNT8 or B3GLCT or POFUT4 or B3GNT9
   Evidence: PMID 10856719

78. Beta-1, 4 N-Acetylgalactosaminyltransferase, EC 2.4.1.92
   UDP-N-acetyl-D-galactosamine + Galactosyl Glucosyl Ceramide -> GA2 + H+ + UDP  (Golgi apparatus)
   Genes: B4GALNT1
   Evidence: PMID 1601877, 8702839

79. Beta-Galactosidase, Lysosomal
   H2O + Ganglioside Gm1 -> galactose + GM2  (lysosome)
   Genes: CTSA or GALNS or GLB1 or GM2A or PSAP or NEU1

80. Hexosaminidase A, Lysosomal
   GM2 + H2O -> GM3 + N-acetylgalactosamine  (lysosome)
   Genes: HEXB and GM2A and HEXA

81. Sialidase, Lysosomal (Neu1)
   GM3 + H2O -> N-acetylneuraminate + Galactosyl Glucosyl Ceramide  (lysosome)
   Genes: CTSA and GALNS and GLB1 and NEU1

82. Beta-Galactosidase, Lysosomal
   H2O + GA1 -> galactose + GA2  (lysosome)
   Genes: CTSA or GALNS or GLB1 or GM2A or PSAP or NEU1

83. Hexosaminidase A;Lysosomal Or Hexosaminidase B;Lysosomal
   H2O + GA2 -> N-acetylgalactosamine + Galactosyl Glucosyl Ceramide  (lysosome)
   Genes: (HEXB and GM2A and HEXA) or (HEXB and GM2A)

84. Beta-Galactosidase, Lysosomal
   H2O + GD1b -> galactose + GD2  (lysosome)
   Genes: GLB1

85. Hexosaminidase A, Lysosomal
   H2O + GD2 -> N-acetylgalactosamine + GD3  (lysosome)
   Genes: HEXB and HEXA

86. Alpha-Galactosidase, Lysosomal
   globotriaosylceramide + H2O -> galactose + Galactosyl Glucosyl Ceramide  (lysosome)
   Genes: GLA and PSAP

87. Sialidase, Plasma Membrane (Neu3)
   H2O + GD1a -> N-acetylneuraminate + Ganglioside Gm1  (extracellular)
   Genes: NEU3

88. Sialidase, Plasma Membrane (Neu3)
   H2O + GD3 -> N-acetylneuraminate + GM3  (extracellular)
   Genes: NEU3

89. Sialidase, Plasma Membrane (Neu3)
   H2O + GM3 -> N-acetylneuraminate + Galactosyl Glucosyl Ceramide  (extracellular)
   Genes: NEU3

90. Beta-Galactosidase, Plasma Membrane
   H2O + Galactosyl Glucosyl Ceramide -> galactose + glucosylceramide pool  (extracellular)
   Genes: GLB1

91. HMR_0766, EC 3.2.1.23
   galactose + glucosylceramide pool -> H2O + LacCer pool  (extracellular)
   Genes: GLB1L or GLB1
   Evidence: PMID 12133002, 4475632, 5810070

92. Beta-Glucosidase, Plasma Membrane (Gba2)
   glucosylceramide pool + H2O -> glucose + ceramide pool  (extracellular)
   Genes: GBA2

93. Sialidase, Plasma Membrane (Neu3)
   GQ1b + H2O -> N-acetylneuraminate + GT1b  (extracellular)
   Genes: NEU3

94. Sialidase, Plasma Membrane (Neu3)
   H2O + GT1b -> N-acetylneuraminate + GD1b  (extracellular)
   Genes: NEU3

95. Sialidase, Plasma Membrane (Neu3)
   H2O + GD1b -> N-acetylneuraminate + Ganglioside Gm1  (extracellular)
   Genes: NEU3

96. Sialidase, Plasma Membrane (Neu3)
   H2O + GD2 -> GM2 + N-acetylneuraminate  (extracellular)
   Genes: NEU3

97. Hexosaminidase A, Plasma Membrane
   H2O + GM2 -> N-acetylgalactosamine + GM3  (extracellular)
   Genes: HEXB and GM2A and HEXA

98. Sialidase, Plasma Membrane (Neu3)
   H2O + GM1b -> N-acetylneuraminate + GA1  (extracellular)
   Genes: NEU3

Genes: SGMS1, SPTLC1, SPTLC2, SPTLC3, KDSR, SPHK2, DBP, SPHK1, PLPP1, LPIN2, LPIN3, LPIN1, PLPP2, PLPP3, SGPL1, CERS4, CERS5, CERS2, CERS6, CERS1, ACER3, ASAH1, DEGS1, CERK, UGCG, GBA2, GBA1, GLT8D1, B4GALT7, PIGV, PIGB, POMGNT1, B4GALT1, UGGT2, GALNT7, B4GALT2, B4GALT6, PIGZ, GLT8D2, B4GALT4, STT3A, UGGT1, B4GALNT3, PIGM, OGT, GBGT1, B3GNT7, B4GALT5, B4GALT3, B3GALNT2, POGLUT1, STT3B, MGAT5B, B3GNT2, B3GALT1, POFUT3, QTGAL, B3GNT4, B3GNT5, B3GNT8, B3GLCT, POFUT4, B3GNT9, GLB1L, GLB1, PLPPR2, PLPP5, PLPP4, SMPD2, SMPD4, SMPD1, A4GALT, B3GALNT1, B3GALT5, ST3GAL1, ST3GAL4, ST3GAL2, ST6GALNAC2, ST8SIA1, B4GALNT1, B3GALT4, ST6GALNAC4, ST6GALNAC6, ST6GALNAC3, ST8SIA5, B3GNT3, ST3GAL5, NAGA, GAL3ST1, ARSA, GALC, GLA, SLC33A1, SGPP1, CTSA, GALNS, GM2A, PSAP, NEU1, HEXB, HEXA, NEU3

Subsystem: Sphingolipid metabolism